B_fragilis_enterotoxigenic (behzadk/ParaGEM): Purine and Pyrimidine Biosynthesis
Organism: an organism or community that the file does not name
23 reactions and 25 genes.
The model file names no subsystems; reactions are grouped by the subsystem or pathway that their identifiers have in BiGG, VMH, KEGG or MetaCyc, so a group may be only a fragment of its pathway.

1. Adenylosuccinate synthase, EC 6.3.4.4
   L-Aspartate + GTP + IMP => N6-(1,2-Dicarboxyethyl)-AMP + GDP + 2 H+ + Phosphate  (cytosol)
   Genes: ATCC43860_02301

2. Adenylsuccinate lyase, EC 4.3.2.2
   N6-(1,2-Dicarboxyethyl)-AMP <=> AMP + Fumarate  (cytosol)
   Genes: ATCC43860_03944

3. Adenylosuccinate lyase, EC 4.3.2.2
   (S)-2-[5-Amino-1-(5-phospho-D-ribosyl)imidazole-4-carboxamido]succinate <=> 5-Amino-1-(5-Phospho-D-ribosyl)imidazole-4-carboxamide + Fumarate  (cytosol)
   Genes: ATCC43860_03944

4. Phosphoribosylaminoimidazolecarboxamide formyltransferase, EC 2.1.2.3
   10-Formyltetrahydrofolate + 5-Amino-1-(5-Phospho-D-ribosyl)imidazole-4-carboxamide <=> 5-Formamido-1-(5-phospho-D-ribosyl)imidazole-4-carboxamide + 5,6,7,8-Tetrahydrofolate  (cytosol)
   Genes: ATCC43860_00100 or ATCC43860_02611

5. IMP cyclohydrolase, EC 3.5.4.10
   H2O + IMP <=> 5-Formamido-1-(5-phospho-D-ribosyl)imidazole-4-carboxamide  (cytosol)
   Genes: ATCC43860_00100 or ATCC43860_02611

6. Phosphoribosylglycinamide formyltransferase, EC 2.1.2.2
   10-Formyltetrahydrofolate + N1-(5-Phospho-D-ribosyl)glycinamide <=> N2-Formyl-N1-(5-phospho-D-ribosyl)glycinamide + H+ + 5,6,7,8-Tetrahydrofolate  (cytosol)
   Genes: ATCC43860_01636 or ATCC43860_02809

7. Phosphoribosylformylglycinamidine synthase, EC 6.3.5.3
   ATP + N2-Formyl-N1-(5-phospho-D-ribosyl)glycinamide + L-Glutamine + H2O => ADP + 2-(Formamido)-N1-(5-phospho-D-ribosyl)acetamidine + L-Glutamate + H+ + Phosphate  (cytosol)
   Genes: ATCC43860_00029

8. Phosphoribosylaminoimidazole synthase, EC 6.3.3.1
   ATP + 2-(Formamido)-N1-(5-phospho-D-ribosyl)acetamidine => ADP + 5-amino-1-(5-phospho-D-ribosyl)imidazole + 2 H+ + Phosphate  (cytosol)
   Genes: ATCC43860_00990

9. Aspartate carbamoyltransferase, EC 2.1.3.2
   L-Aspartate + Carbamoyl phosphate => N-Carbamoyl-L-aspartate + H+ + Phosphate  (cytosol)
   Genes: ATCC43860_00133 or ATCC43860_02772 or (ATCC43860_02772 and ATCC43860_02773)

10. Dihydroorotase, EC 3.5.2.3
   (S)-Dihydroorotate + H2O <=> N-Carbamoyl-L-aspartate + H+  (cytosol)
   Genes: ATCC43860_00133 or ATCC43860_01443

11. CTP synthase (glutamine), EC 6.3.4.2
   ATP + L-Glutamine + H2O + UTP => ADP + CTP + L-Glutamate + 2 H+ + Phosphate  (cytosol)
   Genes: ATCC43860_00166

12. Dihydoorotic acid dehydrogenase (quinone8)
   (S)-Dihydroorotate + Ubiquinone-8 => Orotate + Ubiquinol-8  (cytosol)
   Genes: ATCC43860_02817

13. Orotate phosphoribosyltransferase, EC 2.4.2.10
   Orotidine 5'-phosphate + Diphosphate <=> Orotate + 5-Phospho-alpha-D-ribose 1-diphosphate  (cytosol)
   Genes: ATCC43860_01766

14. Glutamine phosphoribosyldiphosphate amidotransferase, EC 2.4.2.14
   L-Glutamine + H2O + 5-Phospho-alpha-D-ribose 1-diphosphate => L-Glutamate + Diphosphate + 5-Phospho-beta-D-ribosylamine  (cytosol)
   Genes: ATCC43860_00131 or ATCC43860_00889

15. Phosphoribosylglycinamide synthase, EC 6.3.4.13
   ATP + Glycine + 5-Phospho-beta-D-ribosylamine <=> ADP + N1-(5-Phospho-D-ribosyl)glycinamide + H+ + Phosphate  (cytosol)
   Genes: ATCC43860_01714

16. GAR transformylase-T, EC 2.1.2.-
   ATP + Formate + N1-(5-Phospho-D-ribosyl)glycinamide => ADP + N2-Formyl-N1-(5-phospho-D-ribosyl)glycinamide + H+ + Phosphate  (cytosol)
   Genes: ATCC43860_02809

17. Dihydroorotic acid (menaquinone-8)
   (S)-Dihydroorotate + Menaquinone 8 => Menaquinol 8 + Orotate  (cytosol)
   Genes: ATCC43860_02817 or (ATCC43860_03651 and ATCC43860_03652)

18. IMP dehydrogenase, EC 1.1.1.205
   H2O + IMP + NAD+ => H+ + NADH + Xanthosine 5'-phosphate  (cytosol)
   Genes: ATCC43860_02885

19. GMP synthase, EC 6.3.5.2
   ATP + Ammonium + Xanthosine 5'-phosphate => AMP + GMP + 2 H+ + Diphosphate  (cytosol)
   Genes: ATCC43860_03557

20. Guanylate kinase  GMPdATP, EC 2.7.4.8
   DATP + GMP <=> DADP + GDP  (cytosol)
   Genes: ATCC43860_02069

21. GMP synthase, EC 6.3.5.2
   ATP + L-Glutamine + H2O + Xanthosine 5'-phosphate => AMP + L-Glutamate + GMP + 2 H+ + Diphosphate  (cytosol)
   Genes: ATCC43860_03557

22. Orotidine-5'-phosphate decarboxylase, EC 4.1.1.23
   H+ + Orotidine 5'-phosphate => CO2 + UMP  (cytosol)
   Genes: ATCC43860_00988

23. Phosphoribosylaminoimidazolesuccinocarboxamide synthase, EC 6.3.2.6
   5-amino-1-(5-phospho-D-ribosyl)imidazole-4-carboxylate + L-Aspartate + ATP => (S)-2-[5-Amino-1-(5-phospho-D-ribosyl)imidazole-4-carboxamido]succinate + ADP + H+ + Phosphate  (cytosol)
   Genes: ATCC43860_00996

Genes: ATCC43860_03944, ATCC43860_02301, ATCC43860_00100, ATCC43860_02611, ATCC43860_00133, ATCC43860_02772, ATCC43860_02773, ATCC43860_00166, ATCC43860_02817, ATCC43860_03651, ATCC43860_03652, ATCC43860_01443, ATCC43860_01636, ATCC43860_02809, ATCC43860_02069, ATCC43860_00131, ATCC43860_00889, ATCC43860_03557, ATCC43860_02885, ATCC43860_00988, ATCC43860_01766, ATCC43860_01714, ATCC43860_00990, ATCC43860_00996, ATCC43860_00029